De Novo Triacylglycerol Biosynthesis TG(8:0/17:0/i-19:0) (SMP0110163, PW111206)

Organism: Bos taurus
Category: Metabolic

Summary
A triglyceride (TG, triacylglycerol, TAG, or triacylglyceride) is an ester derived from glycerol and three fatty acids. Triglycerides are the main constituents of body fat in humans and other animals, as well as vegetable fat. They are also present in the blood to enable the bidirectional transference of adipose fat and blood glucose from the liver, and are a major component of human skin oils (Wikipedia). De novo biosynthesis of triglycerides is also known as the phosphatidic acid pathway, and it is mainly associated with the liver and adipose tissue. All membrane-localized enzymes are coloured dark green in the image. First, dihydroxyacetone phosphate (or glycerone phosphate) from glycolysis is used by the cytosolic enzyme glycerol-3-phosphate dehydrogenase [NAD(+)] to synthesize sn-glycerol 3-phosphate. Second, the mitochondrial outer membrane enzyme glycerol-3-phosphate acyltransferase esterifies an acyl-group to the sn-1 position of sn-glycerol 3-phosphate to form 1-acyl-sn-glycerol 3-phosphate (lysophosphatidic acid or LPA). The next three steps are localized to the endoplasmic reticulum membrane. The enzyme 1-acyl-sn-glycerol-3-phosphate acyltransferase converts LPA into phosphatidic acid (1,2-diacyl-sn-glycerol 3-phosphate) by esterifying an acyl-group to the sn-2 position of the glycerol backbone. Next, magnesium-dependent phosphatidate phosphatase catalyzes the conversion of phosphatidic acid into diacylglycerol. Last, the enzyme diacylglycerol O-acyltransferase synthesizes triacylglycerol from diacylglycerol and a fatty acyl-CoA.

Steps
1. NADH + Dihydroxyacetone phosphate + Hydrogen Ion => NAD + Glycerol 3-phosphate; catalysed by Glycerol-3-phosphate dehydrogenase [NAD(+)], cytoplasmic (GPD1)
2. Octanoyl-CoA + Glycerol 3-phosphate => Coenzyme A + LPA(8:0/0:0); catalysed by Dihydroxyacetone phosphate acyltransferase (GNPAT)
3. Transport: LPA(8:0/0:0) [Mitochondrial Outer Membrane] => LPA(8:0/0:0) [Endoplasmic Reticulum Membrane]
4. LPA(8:0/0:0) + Heptadecanoyl-CoA => Coenzyme A + PA(8:0/17:0); catalysed by 1-acyl-sn-glycerol-3-phosphate acyltransferase alpha (AGPAT1)
5. Water + PA(8:0/17:0) => Phosphate + DG(8:0/17:0/0:0); catalysed by Lipin 1 (LPIN1)
6. Isononadecanoyl-CoA + DG(8:0/17:0/0:0) => TG(8:0/17:0/i-19:0) + Coenzyme A; catalysed by Diacylglycerol O-acyltransferase 1 (DGAT1)

Linked pathways
Glycolysis via Dihydroxyacetone phosphate

Proteins
Glycerol-3-phosphate dehydrogenase [NAD(+)], cytoplasmic (GPD1, Q5EA88); Dihydroxyacetone phosphate acyltransferase (GNPAT, A4IF87); Lipin 1 (LPIN1, E1BPE8); Diacylglycerol O-acyltransferase 1 (DGAT1, Q8MK44); 1-acyl-sn-glycerol-3-phosphate acyltransferase alpha (AGPAT1, Q95JH2)

Metabolites
Coenzyme A; DG(8:0/17:0/0:0); Dihydroxyacetone phosphate; Glycerol 3-phosphate; Heptadecanoyl-CoA; Hydrogen Ion; Isononadecanoyl-CoA; LPA(8:0/0:0); NAD; NADH; Octanoyl-CoA; PA(8:0/17:0); Phosphate; TG(8:0/17:0/i-19:0); Water